One subsystem of Jerby2010_Liver_Metabolism (synthetichealth/synthea), a genome-scale metabolic model of Homo sapiens: 36 reactions and 10 genes.

1. fatty-acid--CoA ligase
   Arachidic acid + ATP + CoA <-> AMP + arachidyl coenzyme A + Diphosphate  (cytoplasm)
   Genes: ACSL1

2. fatty-acid--CoA ligase
   ATP + CoA + cervonic acid, C22:6 n-3 <-> AMP + cervonyl coenzyme A + Diphosphate  (cytoplasm)
   Genes: ACSL1

3. fatty-acid--CoA ligase
   ATP + CoA + elaidic acid <-> AMP + trans-Octadec-2-enoyl-CoA + Diphosphate  (cytoplasm)
   Genes: ACSL1

4. fatty-acid--CoA ligase
   adrenic acid + ATP + CoA <-> adrenyl coenzyme A + AMP + Diphosphate  (cytoplasm)
   Genes: ACSL1

5. fatty-acid--CoA ligase, EC 6.2.1.3
   ATP + CoA + linoleic acid (all cis C18:2) n-6 <-> AMP + linoleic coenzyme A + Diphosphate  (cytoplasm)
   Genes: ACSL1

6. C181 fatty acid activation
   ATP + CoA + octadecenoate (n-C18:1) -> AMP + Octadecenoyl-CoA (n-C18:1CoA) + Diphosphate  (cytoplasm)
   Genes: (ACSL1) or (ACSL3) or (ACSL3)

7. fatty-acid--CoA ligase
   ATP + CoA + pristanic acid -> AMP + Diphosphate + pristanoyl coa  (cytoplasm)
   Genes: SLC27A2

8. fatty-acid--CoA ligase
   ATP + CoA + lignoceric acid <-> AMP + lignocericyl coenzyme A + Diphosphate  (cytoplasm)
   Genes: ACSL1

9. fatty-acid--CoA ligase (octanoate)
   ATP + CoA + octanoate (n-C8:0) -> AMP + Octanoyl-CoA (n-C8:0CoA) + Diphosphate  (cytoplasm)
   Genes: (ACSL3) or (ACSL3)

10. arachidonic acid activation
   arachidonic acid + ATP + CoA -> AMP + C20:4-CoA + Diphosphate  (cytoplasm)
   Genes: (22305.1) or (ACSL3) or (ACSL3) or (ACSL1) or (22305.2) or (ACSL4) or (ACSL4)

11. fatty-acid--CoA ligase, EC 6.2.1.15
   arachidonic acid + ATP + CoA <-> AMP + C20:4-CoA + Diphosphate  (cytoplasm)
   Genes: ACSL1

12. fatty-acid--CoA ligase (tetradecanoate)
   ATP + CoA + tetradecanoate (n-C14:0) -> AMP + Diphosphate + Tetradecanoyl-CoA (n-C14:0CoA)  (cytoplasm)
   Genes: ACSL3

13. fatty-acid--CoA ligase
   ATP + CoA + pentadecanoate <-> AMP + Diphosphate + pentadecanoyl Coenzyme A  (cytoplasm)
   Genes: (22305.2) or (ACSL4) or (ACSL1) or (ACSL3) or (ACSL3) or (22305.1)

14. fatty-acid--CoA ligase
   ATP + CoA + heptadecanoate <-> AMP + heptadecanoyl coa + Diphosphate  (cytoplasm)
   Genes: (22305.2) or (ACSL4) or (ACSL1) or (ACSL3) or (ACSL3) or (22305.1)

15. fatty-acid--CoA ligase
   ATP + CoA + gamma-linolenic acid <-> AMP + gamma-linolenoyl-CoA + Diphosphate  (cytoplasm)
   Genes: ACSL1

16. C160 fatty acid activation
   ATP + CoA + Hexadecanoate (n-C16:0) -> AMP + Palmitoyl-CoA (n-C16:0CoA) + Diphosphate  (cytoplasm)
   Genes: (ACSL3) or (22305.2) or (ACSL5) or (22305.1) or (ACSL1) or (ACSL3)

17. fatty-acid--CoA ligase
   ATP + CoA + tetracosatetraenoic acid n-6 <-> AMP + Diphosphate + tetracosatetraenoyl coenzyme A  (cytoplasm)
   Genes: ACSL1

18. fatty-acid--CoA ligase
   ATP + CoA + nervonic acid <-> AMP + nervonyl coenzyme A + Diphosphate  (cytoplasm)
   Genes: ACSL1

19. fatty-acid--CoA ligase
   ATP + CoA + dihomo-gamma-linolenic acid (n-6) <-> AMP + dihomo-gamma-linolenyl coenzyme A + Diphosphate  (cytoplasm)
   Genes: ACSL1

20. fatty-acid--CoA ligase, EC 6.2.1.3
   ATP + CoA + alpha-Linolenic acid, C18:3, n-3 <-> AMP + alpha-Linolenoyl-CoA + Diphosphate  (cytoplasm)
   Genes: ACSL1

21. fatty-acid--CoA ligase
   ATP + CoA + linoelaidic acid (all trans C18:2) <-> AMP + linoelaidyl coenzyme A + Diphosphate  (cytoplasm)
   Genes: ACSL1

22. Beta oxidation  fatty acid
   4 CoA + 3 FAD + 4 H2O + trans-Hexadec-2-enoyl-CoA + 4 NAD+ -> 4 Acetyl-CoA + 3 FADH2 + 4 H+ + 4 NADH + Octanoyl-CoA (n-C8:0CoA)  (mitochondrion)
   Genes: (ACADM) or (ACADS)

23. fatty-acid--CoA ligase (n-C26:0)
   ATP + CoA + hexacosanoate (n-C26:0) <-> AMP + Hexacosanoyl-CoA (n-C26:0CoA) + Diphosphate  (cytoplasm)
   Genes: ACSL1

24. fatty-acid--CoA ligase
   ATP + CoA + docosa-4,7,10,13,16-pentaenoic acid (n-6) <-> AMP + docosa-4,7,10,13,16-pentaenoyl coenzyme A + Diphosphate  (cytoplasm)
   Genes: ACSL1

25. fatty-acid--CoA ligase (butanoate), mitochondrial, EC 6.2.1.2
   ATP + Butyrate (n-C4:0) + CoA -> AMP + Butanoyl-CoA + Diphosphate  (mitochondrion)
   Genes: ACSM1

26. fatty-acid--CoA ligase
   ATP + CoA + tetracosahexaenoic acid, n-3 <-> AMP + Diphosphate + tetracosahexaenoyl coenzyme A  (cytoplasm)
   Genes: ACSL1

27. C226 fatty acid activation
   ATP + CoA + cervonic acid, C22:6 n-3 -> AMP + cervonyl coenzyme A + Diphosphate  (cytoplasm)

28. fatty-acid--CoA ligase
   ATP + clupanodonic acid + CoA <-> AMP + clupanodonyl CoA + Diphosphate  (cytoplasm)
   Genes: ACSL1

29. fatty-acid--CoA ligase
   ATP + CoA + vaccenic acid <-> AMP + Diphosphate + vaccenyl coenzyme A  (cytoplasm)
   Genes: ACSL1

30. fatty-acid--CoA ligase (hexadecenoate)
   ATP + CoA + Hexadecenoate (n-C16:1) <-> AMP + Hexadecenoyl-CoA (n-C16:1CoA) + Diphosphate  (cytoplasm)
   Genes: ACSL1

31. fatty-acid--CoA ligase
   ATP + CoA + tetracosapentaenoic acid, n-6 <-> AMP + Diphosphate + tetracosapentaenoyl coenzyme A, n-6  (cytoplasm)
   Genes: ACSL1

32. fatty-acid--CoA ligase
   ATP + CoA + stearidonic acid C18:4, n-3 <-> AMP + Diphosphate + stearidonyl coenzyme A  (cytoplasm)
   Genes: ACSL1

33. fatty-acid--CoA ligase
   ATP + CoA + eicosatetranoic acid <-> AMP + eicosatetranoyl coenzyme A + Diphosphate  (cytoplasm)
   Genes: ACSL1

34. C180 fatty acid activation
   ATP + CoA + octadecanoate (n-C18:0) -> AMP + Diphosphate + Stearoyl-CoA (n-C18:0CoA)  (cytoplasm)
   Genes: (22305.2) or (ACSL3) or (ACSL5) or (ACSL3) or (ACSL1) or (22305.1)

35. fatty-acid--CoA ligase
   ATP + CoA + timnodonic acid C20:5, n-3 <-> AMP + Diphosphate + timnodonyl coenzyme A  (cytoplasm)
   Genes: ACSL1

36. fatty-acid--CoA ligase
   ATP + CoA + tetracosapentaenoic acid, n-3 <-> AMP + Diphosphate + tetracosapentaenoyl coenzyme A, n-3  (cytoplasm)
   Genes: ACSL1

Genes: ACSL1, ACSL3, SLC27A2, 22305.1, 22305.2, ACSL4, ACSL5, ACADM, ACADS, ACSM1

Subsystem: Fatty acid activation